One subsystem of Setaria_italica_SEED_model (dengxiao01/model_contorl), a genome-scale metabolic model of Setaria italica: 22 reactions and 13 genes.
The model file names no subsystems; reactions are grouped by the subsystem or pathway that their identifiers have in BiGG, VMH, KEGG or MetaCyc, so a group may be only a fragment of its pathway.

reaction | equation | compartment | EC | gene rule | PMID
NAD+ phosphohydrolase | H2O + NAD => AMP + 2 H+ + Nicotinamide ribonucleotide | cytosol_0 | 3.6.1.22, 3.6.1.9 | Si006582m | -
ATP:nicotinamide-nucleotide adenylyltransferase | ATP + Nicotinamide ribonucleotide <=> NAD + PPi | cytosol_0 | 2.7.7.1, 2.7.7.18 | unknown gene | -
Nicotinamide D-ribonucleotide phosphoribohydrolase | H2O + Nicotinamide ribonucleotide => H+ + ribose-5-phosphate + Nicotinamide | cytosol_0 | 3.2.2.14, 3.2.2.6 | unknown gene | -
Nicotinamide amidohydrolase | H2O + Nicotinamide => NH3 + Niacin | cytosol_0 | 3.5.1.19, 3.5.1.4 | Si018217m or Si018391m | -
S-Adenosyl-L-methionine:nicotinate N-methyltransferase | S-Adenosyl-L-methionine + Niacin <=> S-Adenosyl-homocysteine + Gynesine | cytosol_0 | 2.1.1.7 | unknown gene | -
Nicotinate D ribonucleotide diphosphate phosphoribosyltransferase | PRPP + Niacin => PPi + Nicotinate ribonucleotide | cytosol_0 | 2.4.2.11 | Si034980m or Si009713m | -
ATP:nicotinamide-nucleotide adenylyltransferase | ATP + Nicotinate ribonucleotide <=> PPi + Deamido-NAD | cytosol_0 | 2.7.7.1, 2.7.7.18 | unknown gene | -
deamido NAD plus ammonia ligase AMP forming | ATP + NH3 + Deamido-NAD => NAD + PPi + AMP + 2 H+ | cytosol_0 | 6.3.1.5, 6.3.5.1 | Si029058m | -
Nicotinamide ribonucleotide phosphohydrolase | H2O + Nicotinamide ribonucleotide <=> Phosphate + N-Ribosylnicotinamide | cytosol_0 | 3.1.3.5 | Si036385m | -
ATP:N-ribosylnicotinamide 5'-phosphotransferase | ATP + N-Ribosylnicotinamide => ADP + H+ + Nicotinamide ribonucleotide | cytosol_0 | 2.7.1.22 | unknown gene | -
NAD+ phosphohydrolase | H2O + NAD => AMP + 2 H+ + Nicotinamide ribonucleotide | stroma_0 | 3.6.1.22, 3.6.1.9 | Si006582m | -
ATP:NAD+ 2'-phosphotransferase | ATP + NAD => NADP + ADP + H+ | cytosol_0 | 2.7.1.23 | Si000598m or Si025905m or Si021731m | -
ATP:NAD+ 2'-phosphotransferase | ATP + NAD => NADP + ADP + H+ | stroma_0 | 2.7.1.23 | Si000598m or Si025905m or Si021731m | -
NADPH:NAD+ oxidoreductase (B-specific) | NAD + NADPH <=> NADH + NADP | cytosol_0 | 1.6.1.1, 1.6.1.2, 1.6.1.3 | unknown gene | -
NADP plus 2 phosphohydrolase | H2O + NADP <=> NAD + Phosphate | cytosol_0 | 3.1.3.-, 3.1.3.2 | unknown gene | -
L aspartate oxygen oxidoreductase | O2 + L-Aspartate => H2O2 + H+ + Iminoaspartate | cytosol_0 | 1.4.3.16 | Si016595m | -
glycerone phosphate iminosuccinate alkyltransferase cyclizing | 2 H2O + Phosphate + Quinolinate <=> Glycerone-phosphate + Iminoaspartate | cytosol_0 | 2.5.1.72 | Si021345m | -
L aspartate oxygen oxidoreductase d0 | O2 + L-Aspartate => H2O2 + H+ + Iminoaspartate | stroma_0 | 1.4.3.16 | Si016595m | -
glycerone phosphate iminosuccinate alkyltransferase cyclizing d0 | 2 H2O + Phosphate + Quinolinate <=> Glycerone-phosphate + Iminoaspartate | stroma_0 | 2.5.1.72 | Si021345m | -
ATP beta D ribosylnicotinate 5 phosphotransferase | ATP + Nicotinate D-ribonucleoside => ADP + H+ + Nicotinate ribonucleotide | cytosol_0 | 2.7.1.173, 2.7.1.22 | unknown gene | -
Nicotinate nucleotide pyrophosphate phosphoribosyltransferase carboxylating | H+ + PRPP + Quinolinate => CO2 + PPi + Nicotinate ribonucleotide | cytosol_0 | 2.4.2.19 | Si030366m | -
Nicotinate nucleotide pyrophosphate phosphoribosyltransferase carboxylating d0 | H+ + PRPP + Quinolinate => CO2 + PPi + Nicotinate ribonucleotide | stroma_0 | 2.4.2.19 | Si030366m | -

Subsystem: Nicotinate and nicotinamide metabolism